KBase model GCF_000807275.1: Riboflavin metabolism
Organism: Frischella perrara
9 reactions and 6 genes.
The model file names no subsystems; reactions are grouped by the subsystem or pathway that their identifiers have in BiGG, VMH, KEGG or MetaCyc, so a group may be only a fragment of its pathway.

1. D-ribulose 5-phosphate formate-lyase (L-3,4-dihydroxybutan-2-one 4-phosphate-forming), EC 4.1.99.12
   D-Ribulose5-phosphate => Formate + H+ + 3-4-dihydroxy-2-butanone4-phosphate  (cytosol)
   Genes: FPB0191_RS06760 and FPB0191_RS04280

2. 5-amino-6-(D-ribitylamino)uracil butanedionetransferase, EC 2.5.1.78
   4--1-D-Ribitylamino-5-aminouracil + 3-4-dihydroxy-2-butanone4-phosphate <=> 2 H2O + Phosphate + H+ + 6-7-Dimethyl-8--1-D-ribityllumazine  (cytosol)
   Genes: FPB0191_RS07685

3. 6,7-Dimethyl-8-(1-D-ribityl)lumazine:6,7-dimethyl-8-(1-D-ribityl)lumazine 2,3-butanediyltransferase, EC 2.5.1.9
   H+ + 2 6-7-Dimethyl-8--1-D-ribityllumazine => Riboflavin + 4--1-D-Ribitylamino-5-aminouracil  (cytosol)
   Genes: FPB0191_RS05925

4. ATP:riboflavin 5'-phosphotransferase, EC 2.7.1.26
   ATP + Riboflavin <=> ADP + FMN + H+  (cytosol)
   Genes: FPB0191_RS03105

5. ATP:FMN adenylyltransferase, EC 2.7.7.2
   ATP + FMN => PPi + FAD  (cytosol)
   Genes: FPB0191_RS03105

6. GTP 7,8-8,9-dihydrolase (diphosphate-forming), EC 3.5.4.25
   3 H2O + GTP => PPi + Formate + 3 H+ + 2,5-Diamino-6-(5'-phosphoribosylamino)-4-pyrimidineone  (cytosol)
   Genes: FPB0191_RS04280

7. 2,5-Diamino-6-hydroxy-4-(5-phosphoribosylamino)-pyrimidine 2-aminohydrolase, EC 3.5.4.26
   H2O + H+ + 2,5-Diamino-6-(5'-phosphoribosylamino)-4-pyrimidineone => NH3 + 5-Amino-6--5-phosphoribosylaminouracil  (cytosol)
   Genes: FPB0191_RS09690

8. 5-amino-6-(5-phosphoribitylamino)uracil:NADP+ 1'-oxidoreductase, EC 1.1.1.193
   NADP + 5-Amino-6--5-phosphoribitylaminouracil <=> NADPH + H+ + 5-Amino-6--5-phosphoribosylaminouracil  (cytosol)
   Genes: FPB0191_RS09690

9. pyrimidine phosphatase, EC 3.1.3.-, 3.1.3.104
   H2O + 5-Amino-6--5-phosphoribitylaminouracil => Phosphate + 4--1-D-Ribitylamino-5-aminouracil  (cytosol)

Genes: FPB0191_RS06760, FPB0191_RS04280, FPB0191_RS03105, FPB0191_RS07685, FPB0191_RS05925, FPB0191_RS09690